KBase model GCF_000006725.1: Inorganic Ion Transport and Metabolism
Organism: Xylella fastidiosa 9a5c
5 reactions and 9 genes.
The model file names no subsystems; reactions are grouped by the subsystem or pathway that their identifiers have in BiGG, VMH, KEGG or MetaCyc, so a group may be only a fragment of its pathway.

- H2O [cytosol] + ATP [cytosol] + Fe2+ [extracellular space] -> ADP [cytosol] + Phosphate [cytosol] + H+ [cytosol] + Fe2+ [cytosol]. iron (II) transport via ABC system, encoded by XF_RS04000.
- H2O [cytosol] + ATP [cytosol] + Phosphate [extracellular space] <-> ADP [cytosol] + 2 Phosphate [cytosol] + H+ [cytosol]. phosphate-transporting ATPase (EC 3.6.3.27, 3.A.1.7.-, 7.3.2.1), encoded by XF_RS09280 and XF_RS09295 and XF_RS09290 and XF_RS09285.
- H2O [cytosol] + ATP [cytosol] + Sulfate [extracellular space] -> ADP [cytosol] + Phosphate [cytosol] + Sulfate [cytosol] + H+ [cytosol]. sulfate-transporting ATPase (EC 3.6.3.25), encoded by XF_RS05670 and XF_RS05665 and XF_RS05675 and XF_RS05660.
- H2O [cytosol] + ATP [cytosol] + fe3 [extracellular space] -> ADP [cytosol] + Phosphate [cytosol] + H+ [cytosol] + fe3 [cytosol]. ATP phosphohydrolase (ferric-ion-transporting) (EC 3.6.3.30, 7.2.2.e), no gene assigned.
- H2O [cytosol] + ATP [cytosol] + H2S2O3 [extracellular space] -> ADP [cytosol] + Phosphate [cytosol] + H+ [cytosol] + H2S2O3 [cytosol]. thiosulfate transport via ABC system (EC 3.6.3.25, 7.3.2.d), encoded by XF_RS05660 or XF_RS05675.

Genes: XF_RS04000, XF_RS09280, XF_RS09295, XF_RS09290, XF_RS09285, XF_RS05670, XF_RS05665, XF_RS05675, XF_RS05660